Biotin metabolism - Methanococcus maripaludis C6
KEGG pathway mmx00780
Organism: Methanococcus maripaludis C6 (Prokaryotes > Archaea > Methanobacteriota > Methanococcus)
Projected from a reference pathway through KEGG orthologs, so not all of it need apply to this organism.
Class: Metabolism > Metabolism of cofactors and vitamins

Biotin (vitamin H or vitamin B7) is the essential cofactor of biotin-dependent carboxylases, such as pyruvate carboxylase and acetyl-CoA carboxylase. Mammals cannot synthesize biotin, while in bacteria, fungi, and plants it is synthesized from pimelate thioester through different pathways. In E. coli and many organisms, pimelate thioester is derived from malonyl-ACP. The pathway starts with the methylation to malonyl-ACP methyl ester, followed by the fatty acid chain elongation cycle to form pimeloyl-ACP methyl ester, which is then demethylated to form pimeloyl-ACP. Pimeloyl-ACP is converted to biotin through the final four steps in the biotin bicyclic ring assembly, which are conserved among biotin-producing organisms. In B. subtilis, biotin is derived from pimeloyl-ACP formed by oxidative cleavage of long-chain acyl-ACPs. Some bacteria synthesize biotin from pimeloyl-CoA derived from pimelate. Biotin is covalently attached to biotin-dependent carboxylase by biotin protein ligase, also known as holocarboxylase synthase in mammals, to form an active holocarboxylase. After degradation of the biotinylated carboxylase into biocytin, it is further degraded by biotinidase to release free biotin, which is recycled in holocarboxylase synthesis. Biotin is catabolized by beta-oxidation of the valeric acid side chain or oxidation of sulfur in the heterocyclic ring.

Biotin biosynthesis, pimeloyl-ACP/CoA => biotin (module M00123, complete in this genome):
1. Pimeloyl-[acyl-carrier protein] => 8-Amino-7-oxononanoate. Pimeloyl-[acyl-carrier protein] + L-Alanine <=> 8-Amino-7-oxononanoate + Acyl-carrier protein + CO2 (R10124, EC 2.3.1.47). Catalysed by 8-amino-7-oxononanoate synthase: MmarC6_1096.
2. New starting compound: Pimeloyl-CoA => 8-Amino-7-oxononanoate. Pimeloyl-CoA + L-Alanine <=> 8-Amino-7-oxononanoate + CoA + CO2 (R03210, EC 2.3.1.47). Catalysed by 8-amino-7-oxononanoate synthase: MmarC6_1096.
3. 8-Amino-7-oxononanoate => 7,8-Diaminononanoate. S-Adenosyl-L-methionine + 8-Amino-7-oxononanoate <=> S-Adenosyl-4-methylthio-2-oxobutanoate + 7,8-Diaminononanoate (R03231, EC 2.6.1.62). Catalysed by adenosylmethionine---8-amino-7-oxononanoate aminotransferase: MmarC6_1791.
4. 7,8-Diaminononanoate => Dethiobiotin. ATP + 7,8-Diaminononanoate + CO2 <=> ADP + Orthophosphate + Dethiobiotin (R03182, EC 6.3.3.3). Catalysed by dethiobiotin synthetase: MmarC6_1097.
5. Dethiobiotin => Biotin. Dethiobiotin + Sulfur donor + 2 S-Adenosyl-L-methionine + 2 e- + 2 H+ <=> Biotin + 2 L-Methionine + 2 5'-Deoxyadenosine (R01078, EC 2.8.1.6). Catalysed by biotin synthase: MmarC6_1435.

Further reactions:
  Pimelate => Pimeloyl-CoA. ATP + Pimelate + CoA <=> AMP + Diphosphate + Pimeloyl-CoA (R03209, EC 6.2.1.14). Catalysed by 6-carboxyhexanoate--CoA ligase: MmarC6_1095.
  8-Amino-7-(carboxyamino)nonanoate => Dethiobiotin. 8-Amino-7-(carboxyamino)nonanoate + ATP <=> Dethiobiotin + ADP + Orthophosphate (R12934, EC 6.3.3.3). Catalysed by dethiobiotin synthetase: MmarC6_1097.
  Biotin => Biotinyl-5'-AMP. ATP + Biotin <=> Diphosphate + Biotinyl-5'-AMP (R01074, EC 6.3.4.15). Catalysed by BirA family transcriptional regulator, biotin operon repressor / biotin---[acetyl-CoA-carboxylase] ligase: MmarC6_0833.
  Biotinyl-5'-AMP => Holo-[carboxylase]. Biotinyl-5'-AMP + Apo-[carboxylase] <=> AMP + Holo-[carboxylase] (R05145, EC 6.3.4.15). Catalysed by BirA family transcriptional regulator, biotin operon repressor / biotin---[acetyl-CoA-carboxylase] ligase: MmarC6_0833.

Compounds on the reference map, across all species:
L-Lysine; Urea; Biotin; 7,8-Diaminononanoate; Pimeloyl-CoA; 8-Amino-7-oxononanoate; Malonyl-[acyl-carrier protein]; Biotinyl-CoA; Dethiobiotin; Pimelate; Biocytin; Biotinyl-5'-AMP; Holo-[carboxylase]; Malonyl-[acp] methyl ester; Pimeloyl-[acyl-carrier protein]; Pimeloyl-[acyl-carrier protein] methyl ester; 3-Ketoglutaryl-[acp] methyl ester; 3-Hydroxyglutaryl-[acp] methyl ester; Enoylglutaryl-[acp] methyl ester; Glutaryl-[acp] methyl ester; 3-Ketopimeloyl-[acp] methyl ester; 3-Hydroxypimeloyl-[acp] methyl ester; Enoylpimeloyl-[acp] methyl ester; Bisnorbiotin; Tetranorbiotin; Biotin sulfoxide; Biotin sulfone; Long-chain acyl-[acyl-carrier protein]

Modules complete in this genome:
  Biotin biosynthesis, pimeloyl-ACP/CoA => biotin (M00123)
  Biotin biosynthesis, BioW pathway, pimelate => pimeloyl-CoA => biotin (M00577)
